SRR9206405.asm1 (Gibbons-Lab/2021_microbiome_course_data): Mannan Metabolism
Organism: an organism or community that the file does not name
3 reactions and 1 gene.
The model file names no subsystems; reactions are grouped by the subsystem or pathway that their identifiers have in BiGG, VMH, KEGG or MetaCyc, so a group may be only a fragment of its pathway.

1. Mannase
   H2O + Mannotetraose => D-Mannose + Mannotriose (beta-1,4)  (cytosol)
   Genes: k141_39_11

2. Mannase
   H2O + Mannotriose (beta-1,4) => D-Mannose + Mannobiose (beta-1,4)  (cytosol)
   Genes: k141_39_11

3. Mannase
   H2O + Mannobiose (beta-1,4) => 2 D-Mannose  (cytosol)
   Genes: k141_39_11